# Peroxisome - Pseudomonas sp. Stari2
KEGG pathway psdt04146
Organism: Pseudomonas sp. Stari2 (Prokaryotes > Bacteria > other Gammaproteobacteria > Pseudomonas)
Projected from a reference pathway through KEGG orthologs, so not all of it need apply to this organism.
Only part of this genome's gene assignments is listed here.
Class: Cellular Processes > Transport and catabolism

Genes
- icd (NH234_19085): NADP-dependent isocitrate dehydrogenase [K00031; EC 1.1.1.42]
- NH234_19090: isocitrate dehydrogenase [K00031; EC 1.1.1.42]
- NH234_14700: acyl-CoA oxidase [K00232; EC 1.3.3.6]
- NH234_19415: hydroxymethylglutaryl-CoA lyase [K01640; EC 4.1.3.4]
- NH234_22275: long-chain-fatty-acid---CoA ligase [K01897; EC 6.2.1.3]
- fadD1 (NH234_22995): long-chain-fatty-acid--CoA ligase FadD1 [K01897; EC 6.2.1.3]
- fadD2 (NH234_23000): long-chain-fatty-acid--CoA ligase FadD2 [K01897; EC 6.2.1.3]
- nudC (NH234_14600): NAD+ diphosphatase [K03426; EC 3.6.1.22]
- katE (NH234_01280): catalase HPII [K03781; EC 1.11.1.6]
- NH234_13025: catalase [K03781; EC 1.11.1.6]
- NH234_19475: catalase [K03781; EC 1.11.1.6]
- katB (NH234_25795): catalase KatB [K03781; EC 1.11.1.6]
- NH234_26655: catalase [K03781; EC 1.11.1.6]
